AGORA2 Lachnoclostridium nov ERR1022434: genome-scale metabolic model of Lachnoclostridium nov ERR1022434 (version 2.01)
AGORA2 reconstructs the metabolism of human-associated microbes: drafts from KBase/ModelSEED refined with the DEMETER pipeline (Heinken et al. 2023, PMID 36658342).

The model has 962 reactions, 904 metabolites and 634 genes. Metabolites by compartment: cytoplasm 803, extracellular 101.
Reactions are grouped by the subsystem they have in other AGORA2 strains.

Subsystems (reactions, genes):
- Glycerophospholipid metabolism: 144, 20
- Exchange/demand reaction: 110, 120
- Transport, extracellular: 105, 61
- Fatty acid synthesis: 88, 9
- Nucleotide interconversion: 40, 24
- Cell wall biosynthesis: 39, 23
- Glycolysis/gluconeogenesis: 25, 30
- Folate metabolism: 20, 14
- Valine, leucine, and isoleucine metabolism: 19, 11
- Peptide metabolism: 18, 4
- Methionine and cysteine metabolism: 17, 23
- Starch and sucrose metabolism: 15, 6
- Glycine, serine, alanine, and threonine metabolism: 15, 18
- NAD metabolism: 15, 9
- Arginine and proline metabolism: 14, 26
- Pyruvate metabolism: 14, 32
- Aminosugar metabolism: 14, 19
- Terpenoid backbone biosynthesis: 14, 9
- Ubiquinone and other terpenoid-quinone biosynthesis: 12, 0
- Pyrimidine synthesis: 12, 21
- Pyrimidine catabolism: 12, 9
- Pentose phosphate pathway: 12, 15
- Purine synthesis: 11, 10
- Histidine metabolism: 11, 11
- Phenylalanine metabolism: 11, 13
- Purine catabolism: 10, 7
- Vitamin B12 metabolism: 10, 3
- Thiamine metabolism: 9, 15
- CoA synthesis: 8, 6
- Tryptophan metabolism: 8, 7
- Vitamin B6 metabolism: 7, 6
- Alanine and aspartate metabolism: 7, 9
- Fructose and mannose metabolism: 6, 6
- Urea cycle: 5, 4
- Respiration: 5, 6
- Citric acid cycle: 5, 4
- Glutamate metabolism: 5, 8
- Lysine metabolism: 4, 3
- Propanoate metabolism: 4, 7
- Pentose and glucuronate interconversions: 4, 4
- Nucleotide salvage pathway: 4, 3
- Cholesterol metabolism: 4, 3
- Vitamin B2 metabolism: 4, 6
- Glyoxylate and dicarboxylate metabolism: 4, 6
- Unassigned: 4, 4
- Beta-alanine metabolism: 3, 1
- Heme synthesis: 3, 3
- Galactose metabolism: 3, 12
- Tyrosine metabolism: 3, 6
- Fatty acid oxidation: 2, 4
- Glutathione metabolism: 2, 4
- Plant polysaccharide degradation: 2, 3
- Sulfur metabolism: 2, 2
- Nucleotide sugar metabolism: 2, 2
- Lipopolysaccharide biosynthesis: 2, 2
- ROS detoxification: 2, 5
- Phosphonate and phosphinate metabolism: 1, 1
- Biotin metabolism: 1, 3
- Benzoate degradation: 1, 4
- tRNA Charging: 1, 1
- Tetrahydrobiopterin metabolism: 1, 1
- Squalene and cholesterol synthesis: 1, 1
- Nitrogen metabolism: 1, 2
- Aminophosphonate metabolism: 1, 1
- Oxidative phosphorylation: 1, 1
- Lipoate metabolism: 1, 1
- Selenoamino acid metabolism: 1, 1
- Reactions with no subsystem: 1, 0